Pathway: Amino sugar and nucleotide sugar metabolism - Corynebacterium pseudotuberculosis 42/02-A
KEGG pathway cos00520
Organism: Corynebacterium pseudotuberculosis 42/02-A (Prokaryotes > Bacteria > Actinomycetota > Corynebacterium)
Projected from a reference pathway through KEGG orthologs, so not all of it need apply to this organism.
Class: Metabolism > Glycan biosynthesis and metabolism

UDP-MurNAc biosynthesis, Fru-6P => UDP-MurNAc (module M00995, complete in this genome)
Step 1: D-Fructose 6-phosphate => D-Glucosamine 6-phosphate. L-Glutamine + D-Fructose 6-phosphate <=> L-Glutamate + D-Glucosamine 6-phosphate (R00768, EC 2.6.1.16). Catalysed by glutamine---fructose-6-phosphate transaminase (isomerizing): glmS (Cp4202_1498).
Step 2: D-Glucosamine 6-phosphate <=> alpha-D-Glucosamine 1-phosphate. alpha-D-Glucosamine 1-phosphate <=> D-Glucosamine 6-phosphate (R02060, EC 5.4.2.10). Catalysed by phosphoglucosamine mutase: glmM (Cp4202_0402).
Step 3: alpha-D-Glucosamine 1-phosphate => N-Acetyl-alpha-D-glucosamine 1-phosphate. Acetyl-CoA + alpha-D-Glucosamine 1-phosphate <=> CoA + N-Acetyl-alpha-D-glucosamine 1-phosphate (R05332, EC 2.3.1.157). Catalysed by bifunctional UDP-N-acetylglucosamine pyrophosphorylase / glucosamine-1-phosphate N-acetyltransferase: glmU (Cp4202_0696).
Step 4: N-Acetyl-alpha-D-glucosamine 1-phosphate => UDP-N-acetyl-alpha-D-glucosamine. UTP + N-Acetyl-alpha-D-glucosamine 1-phosphate <=> Diphosphate + UDP-N-acetyl-alpha-D-glucosamine (R00416, EC 2.7.7.23). Catalysed by bifunctional UDP-N-acetylglucosamine pyrophosphorylase / glucosamine-1-phosphate N-acetyltransferase: glmU.
Step 5: UDP-N-acetyl-alpha-D-glucosamine => UDP-N-acetyl-3-(1-carboxyvinyl)-D-glucosamine. Phosphoenolpyruvate + UDP-N-acetyl-alpha-D-glucosamine <=> UDP-N-acetyl-3-(1-carboxyvinyl)-D-glucosamine + Orthophosphate (R00660, EC 2.5.1.7). Catalysed by UDP-N-acetylglucosamine 1-carboxyvinyltransferase: murA (Cp4202_1684).
Step 6: UDP-N-acetyl-3-(1-carboxyvinyl)-D-glucosamine => UDP-N-acetylmuramate. UDP-N-acetylmuramate + NAD+ <=> UDP-N-acetyl-3-(1-carboxyvinyl)-D-glucosamine + NADH + H+ (R03191, EC 1.3.1.98). Catalysed by UDP-N-acetylmuramate dehydrogenase: murB (Cp4202_0252). Alternatively: UDP-N-acetylmuramate + NADP+ <=> UDP-N-acetyl-3-(1-carboxyvinyl)-D-glucosamine + NADPH + H+ (R03192, EC 1.3.1.98). Catalysed by UDP-N-acetylmuramate dehydrogenase: murB.

UDP-Glc biosynthesis, Glc => UDP-Glc (module M00549, complete in this genome)
Step 1: alpha-D-Glucose => alpha-D-Glucose 6-phosphate. ATP + alpha-D-Glucose <=> ADP + alpha-D-Glucose 6-phosphate (R01786, EC 2.7.1.2). Catalysed by glucokinase: glk (Cp4202_1405), nanK (Cp4202_2054). Alternatively: Polyphosphate + alpha-D-Glucose <=> Polyphosphate + alpha-D-Glucose 6-phosphate (R02189, EC 2.7.1.63). Catalysed by polyphosphate glucokinase: ppgK (Cp4202_1196).
Step 2: alpha-D-Glucose 6-phosphate <=> D-Glucose 1-phosphate. D-Glucose 1-phosphate <=> alpha-D-Glucose 6-phosphate (R00959, EC 5.4.2.2). Catalysed by phosphoglucomutase: pgm1 (Cp4202_1679).
Step 3: D-Glucose 1-phosphate <=> UDP-glucose. UTP + D-Glucose 1-phosphate <=> Diphosphate + UDP-glucose (R00289, EC 2.7.7.9). Catalysed by UTP--glucose-1-phosphate uridylyltransferase: galU (Cp4202_0661).

GDP-Man biosynthesis, Fru-6P => GDP-Man (module M01000, complete in this genome)
Step 1: D-Fructose 6-phosphate <=> D-Mannose 6-phosphate. D-Mannose 6-phosphate <=> D-Fructose 6-phosphate (R00772, EC 5.3.1.8). Catalysed by mannose-6-phosphate isomerase: manA (Cp4202_0504).
Step 2: D-Mannose 6-phosphate <=> D-Mannose 1-phosphate (R01818, EC 5.4.2.8). Catalysed by phosphomannomutase: pmmB (Cp4202_0161), manB (Cp4202_0465), manB (Cp4202_0502).
Step 3: D-Mannose 1-phosphate <=> GDP-mannose. GTP + D-Mannose 1-phosphate <=> Diphosphate + GDP-mannose (R00885, EC 2.7.7.13). Catalysed by mannose-1-phosphate guanylyltransferase: manC (Cp4202_0497).

UDP-Gal biosynthesis, Gal => UDP-Gal (module M00554, complete in this genome)
Step 1: alpha-D-Galactose => alpha-D-Galactose 1-phosphate. ATP + alpha-D-Galactose <=> ADP + alpha-D-Galactose 1-phosphate (R01092, EC 2.7.1.6). Catalysed by galactokinase: galK (Cp4202_0800), Cp4202_1477.
Step 2: alpha-D-Galactose 1-phosphate <=> UDP-alpha-D-galactose. UDP-glucose + alpha-D-Galactose 1-phosphate <=> D-Glucose 1-phosphate + UDP-alpha-D-galactose (R00955, EC 2.7.7.12). Catalysed by UDPglucose--hexose-1-phosphate uridylyltransferase: galT (Cp4202_0799).

UDP-Galf biosynthesis, UDP-Glc => UDP-Galf (module M01004, complete in this genome)
Step 1: UDP-glucose <=> UDP-alpha-D-galactose (R00291, EC 5.1.3.2). Catalysed by UDP-glucose 4-epimerase: galE (Cp4202_1206).
Step 2: UDP-alpha-D-galactose <=> UDP-alpha-D-galactofuranose (R00505, EC 5.4.99.9). Catalysed by UDP-galactopyranose mutase: glf (Cp4202_1961).

Further reactions
UDP-glucose => UDP-glucuronate. UDP-glucose + H2O + 2 NAD+ <=> UDP-glucuronate + 2 NADH + 2 H+ (R00286, EC 1.1.1.22). Catalysed by UDPglucose 6-dehydrogenase: udgA (Cp4202_1924).
D-Glucosamine 6-phosphate => D-Fructose 6-phosphate. D-Glucosamine 6-phosphate + H2O <=> D-Fructose 6-phosphate + Ammonia (R00765, EC 3.5.99.6). Catalysed by glucosamine-6-phosphate deaminase: nagB (Cp4202_2051).
N-Acetyl-D-mannosamine 6-phosphate <=> N-Acetyl-D-glucosamine 6-phosphate. N-Acetyl-D-glucosamine 6-phosphate <=> N-Acetyl-D-mannosamine 6-phosphate (R02087, EC 5.1.3.9). Catalysed by N-acylglucosamine-6-phosphate 2-epimerase: nanE (Cp4202_2053).
N-Acetyl-D-glucosamine 6-phosphate => D-Glucosamine 6-phosphate. N-Acetyl-D-glucosamine 6-phosphate + H2O <=> D-Glucosamine 6-phosphate + Acetate (R02059, EC 3.5.1.25). Catalysed by N-acetylglucosamine-6-phosphate deacetylase: nagA1 (Cp4202_2052).
Chitobiose => N-Acetyl-D-glucosamine. Chitobiose + H2O <=> 2 N-Acetyl-D-glucosamine (R00022, EC 3.2.1.52). Catalysed by beta-N-acetylhexosaminidase: nagA (Cp4202_1928).
alpha-D-Glucose 6-phosphate <=> beta-D-Fructose 6-phosphate (R02740, EC 5.3.1.9). Catalysed by glucose-6-phosphate isomerase: pgi (Cp4202_0632).
alpha-D-Glucose 6-phosphate <=> D-Fructose 6-phosphate (R13199, EC 5.3.1.9). Catalysed by glucose-6-phosphate isomerase: pgi.
D-Glucose 1-phosphate <=> ADP-glucose. ATP + D-Glucose 1-phosphate <=> Diphosphate + ADP-glucose (R00948, EC 2.7.7.27). Catalysed by glucose-1-phosphate adenylyltransferase: glgC (Cp4202_0779).
D-Glucose 1-phosphate => dTDP-glucose. dTTP + D-Glucose 1-phosphate <=> Diphosphate + dTDP-glucose (R02328, EC 2.7.7.24). Catalysed by glucose-1-phosphate thymidylyltransferase: rfbA (Cp4202_0230).
UDP-L-arabinose <=> UDP-L-arabinofuranose (R09009, EC 5.4.99.9). Catalysed by UDP-galactopyranose mutase: glf.

Modules complete in this genome
UDP-Glc biosynthesis, Glc => UDP-Glc (M00549)
UDP-Gal biosynthesis, Gal => UDP-Gal (M00554)
UDP-GlcNAc biosynthesis, prokaryotes, Fru-6P => UDP-GlcNAc (M00909)
UDP-MurNAc biosynthesis, Fru-6P => UDP-MurNAc (M00995)
UDP-Galf biosynthesis, UDP-Glc => UDP-Galf (M01004)
GDP-Man biosynthesis, Fru-6P => GDP-Man (M01000)
